Tyrosine, Tryptophan, and Phenylalanine Metabolism in an organism or community that the file does not name
Subsystem of SRR9222496.asm1 (Gibbons-Lab/2021_microbiome_course_data), a genome-scale metabolic model of an organism or community that the file does not name. It holds 24 reactions and 26 genes.
The model file names no subsystems; reactions are grouped by the subsystem or pathway that their identifiers have in BiGG, VMH, KEGG or MetaCyc, so a group may be only a fragment of its pathway.

1. Amidase, EC 3.5.1.11, 3.5.1.4
   H2O + 2 Phenylacetamide -> Ammonium + Phenylacetic acid  (cytosol)
   Genes: k141_92_40
   KEGG R02540; MetaNetX MNXR95813

2. 3-deoxy-D-arabino-heptulosonate 7-phosphate synthetase, EC 2.5.1.54
   D-Erythrose 4-phosphate + H2O + Phosphoenolpyruvate -> 2-Dehydro-3-deoxy-D-arabino-heptonate 7-phosphate + Phosphate  (cytosol)
   Genes: k141_71_58
   Rhea 14717, 14718; KEGG R01826; MetaNetX MNXR97218

3. 3-dehydroquinate synthase, EC 4.2.3.4
   2-Dehydro-3-deoxy-D-arabino-heptonate 7-phosphate -> 3-Dehydroquinate + Phosphate  (cytosol)
   Genes: k141_33_26
   Rhea 21968, 21969; KEGG R03083; MetaNetX MNXR97447

4. 3-dehydroquinate dehydratase, irreversible, EC 4.2.1.10
   3-Dehydroquinate -> 3-Dehydroshikimate + H2O  (cytosol)
   Genes: k141_33_26 or k141_71_59 or k141_91_162
   Rhea 21096, 21097; KEGG R03084; MetaNetX MNXR97449

5. Shikimate dehydrogenase, EC 1.1.1.25, 1.1.1.282
   3-Dehydroshikimate + H+ + NADPH <-> NADP+ + Shikimate  (cytosol)
   Genes: k141_33_26 or k141_93_41
   Rhea 17737, 17738; KEGG R02413; MetaNetX MNXR104378

6. Shikimate kinase, EC 2.7.1.71
   ATP + Shikimate -> ADP + H+ + Shikimate 5-phosphate  (cytosol)
   Genes: k141_145_96 or k141_33_26 or k141_93_42
   Rhea 13121, 13122; KEGG R02412; MetaNetX MNXR104379

7. 3-phosphoshikimate 1-carboxyvinyltransferase, EC 2.5.1.19
   Phosphoenolpyruvate + Shikimate 5-phosphate <-> 5-O-(1-Carboxyvinyl)-3-phosphoshikimate + Phosphate  (cytosol)
   Genes: k141_149_1 or k141_173_221 or k141_33_26
   Rhea 21256, 21257; KEGG R03460; MetaNetX MNXR103226

8. Chorismate synthase, EC 4.2.3.5
   5-O-(1-Carboxyvinyl)-3-phosphoshikimate -> Chorismate + Phosphate  (cytosol)
   Genes: k141_115_23
   Rhea 21020, 21021; KEGG R01714; MetaNetX MNXR96709

9. Anthranilate synthase, EC 4.1.3.27
   Chorismate + L-Glutamine -> Anthranilate + L-Glutamate + H+ + Pyruvate  (cytosol)
   Genes: k141_71_19 or k141_71_20 or k141_71_25 or (k141_71_19 and k141_71_20) or (k141_71_19 and k141_71_25)
   Rhea 21732, 21733; KEGG R00986; MetaNetX MNXR95843

10. Anthranilate phosphoribosyltransferase, EC 2.4.2.18
   Anthranilate + 5-Phospho-alpha-D-ribose 1-diphosphate -> Diphosphate + N-(5-Phospho-D-ribosyl)anthranilate  (cytosol)
   Genes: k141_71_19 or k141_71_25
   Rhea 11768, 11769; KEGG R01073; MetaNetX MNXR95842

11. Phosphoribosylanthranilate isomerase (irreversible), EC 5.3.1.24
   N-(5-Phospho-D-ribosyl)anthranilate -> 1-(2-Carboxyphenylamino)-1-deoxy-D-ribulose 5-phosphate  (cytosol)
   Genes: k141_71_21 or k141_71_22
   Rhea 21540, 21541; KEGG R03509; MetaNetX MNXR103156

12. Indole-3-glycerol-phosphate synthase, EC 4.1.1.48
   1-(2-Carboxyphenylamino)-1-deoxy-D-ribulose 5-phosphate + H+ -> C'-(3-Indolyl)-glycerol 3-phosphate + CO2 + H2O  (cytosol)
   Genes: k141_71_20 or k141_71_21
   Rhea 23476, 23477; KEGG R03508; MetaNetX MNXR100814

13. Tryptophan synthase (indoleglycerol phosphate), EC 4.2.1.20
   C'-(3-Indolyl)-glycerol 3-phosphate + L-Serine -> Glyceraldehyde 3-phosphate + H2O + L-Tryptophan  (cytosol)
   Genes: k141_71_23 or k141_71_24 or (k141_71_23 and k141_71_24)
   Rhea 10532, 10533; KEGG R02722; MetaNetX MNXR104343

14. Tryptophan synthase (indoleglycerol phosphate), EC 4.1.2.8, 4.2.1.20
   C'-(3-Indolyl)-glycerol 3-phosphate -> Glyceraldehyde 3-phosphate + Indole  (cytosol)
   Genes: k141_71_23 or k141_71_24 or (k141_71_23 and k141_71_24)
   Rhea 14081, 14082; KEGG R02340; MetaNetX MNXR99889

15. Tryptophan synthase (indole), EC 4.2.1.122, 4.2.1.20
   Indole + L-Serine -> H2O + L-Tryptophan  (cytosol)
   Genes: k141_71_23 or (k141_71_23 and k141_71_24)
   Rhea 26434, 26435; KEGG R00674; MetaNetX MNXR104946

16. Phenylalanine transaminase, EC 2.6.1.1, 2.6.1.5, 2.6.1.57, 2.6.1.9
   2-Oxoglutarate + L-Phenylalanine <-> L-Glutamate + Phenylpyruvate  (cytosol)
   Genes: k141_115_72 or k141_156_32 or k141_22_65 or k141_91_180 or k141_91_183 or k141_93_82
   Rhea 25152, 25153; KEGG R00694; MetaNetX MNXR126234

17. Tyrosine transaminase, EC 2.6.1.1, 2.6.1.5, 2.6.1.57, 2.6.1.9
   2-Oxoglutarate + L-Tyrosine <-> 3-(4-Hydroxyphenyl)pyruvate + L-Glutamate  (cytosol)
   Genes: k141_115_72 or k141_156_32 or k141_22_65 or k141_91_180 or k141_91_183 or k141_93_82
   Rhea 15093, 15094; KEGG R00734; MetaNetX MNXR105000

18. Tyrosine transaminase  irreversible, EC 2.6.1.1, 2.6.1.5, 2.6.1.57, 2.6.1.9
   3-(4-Hydroxyphenyl)pyruvate + L-Glutamate -> 2-Oxoglutarate + L-Tyrosine  (cytosol)
   Genes: k141_156_32 or k141_22_65
   Rhea 15093, 15094; KEGG R00734; MetaNetX MNXR105000

19. Chorismate mutase, EC 5.4.99.5
   Chorismate -> Prephenate  (cytosol)
   Genes: k141_173_51 or k141_91_76
   Rhea 13897, 13898; KEGG R01715; MetaNetX MNXR96708

20. Prephenate dehydrogenase, EC 1.3.1.12
   NAD+ + Prephenate -> 3-(4-Hydroxyphenyl)pyruvate + CO2 + NADH  (cytosol)
   Genes: k141_173_221
   Rhea 13869, 13870; KEGG R01728; MetaNetX MNXR103121

21. Prephenate dehydrogenase  NADP, EC 1.3.1.13
   NADP+ + Prephenate -> 3-(4-Hydroxyphenyl)pyruvate + CO2 + NADPH  (cytosol)
   Genes: k141_173_221
   Rhea 21640, 21641; KEGG R01730; MetaNetX MNXR103122

22. Prephenate dehydratase, EC 4.2.1.51, 4.2.1.91
   H+ + Prephenate -> CO2 + H2O + Phenylpyruvate  (cytosol)
   Genes: k141_173_51
   Rhea 21648, 21649; KEGG R01373; MetaNetX MNXR126086

23. Quinate dehydrogenase, EC 1.1.1.24, 1.1.1.282
   NAD+ + Quinate -> 3-Dehydroquinate + H+ + NADH  (cytosol)
   Genes: k141_93_41
   Rhea 22364, 22365; KEGG R01872; MetaNetX MNXR103398

24. Quinate dehydrogenase (NADP)
   NADP+ + Quinate -> 3-Dehydroquinate + H+ + NADPH  (cytosol)
   Genes: k141_93_41

Genes: k141_92_40, k141_71_19, k141_71_25, k141_71_20, k141_173_51, k141_91_76, k141_115_23, k141_71_58, k141_33_26, k141_71_59, k141_91_162, k141_71_21, k141_115_72, k141_156_32, k141_22_65, k141_91_180, k141_91_183, k141_93_82, k141_173_221, k141_71_22, k141_149_1, k141_93_41, k141_145_96, k141_93_42, k141_71_23, k141_71_24